One subsystem of Lactobacillus iners LactinV 11V1-d (Tjmoutinho/Lactobacillus), a genome-scale metabolic model of Lactobacillus iners: 4 reactions and 2 genes.
The model file names no subsystems; reactions are grouped by the subsystem or pathway that their identifiers have in BiGG, VMH, KEGG or MetaCyc, so a group may be only a fragment of its pathway.

reaction | equation | compartment | EC | gene rule | PMID
Palmitoyl-CoA:retinol O-acyltransferase | Palmitoyl-CoA + Retinol <-> CoA + Retinol palmitate | cytosol | 2.3.1.76 | 879300_._3_._peg_._861 | -
Acyl-CoA:retinol O-acyltransferase | Retinol + Acyl-CoA <-> CoA + H+ + Retinyl ester | cytosol | 2.3.1.76 | 879300_._3_._peg_._861 | -
Retinol:NAD+ oxidoreductase | NAD + Retinol <-> NADH + H+ + Retinal | cytosol | 1.1.1.1, 1.1.1.105 | 879300_._3_._peg_._873 | -
Palmitoyl-CoA:retinol O-acyltransferase | Palmitoyl-CoA + 11-cis-Retinol <-> CoA + 11-cis-Retinyl palmitate | cytosol | 2.3.1.76 | 879300_._3_._peg_._861 | -

Genes: 879300_._3_._peg_._861, 879300_._3_._peg_._873

Subsystem: Retinol metabolism